AGORA2 Streptococcus agalactiae GB00219: genome-scale metabolic model of Streptococcus agalactiae GB00219 (version 2.01)
AGORA2 reconstructs the metabolism of human-associated microbes: drafts from KBase/ModelSEED refined with the DEMETER pipeline (Heinken et al. 2023, PMID 36658342).

The model has 2175 reactions, 1959 metabolites and 886 genes. Metabolites by compartment: cytosol 1501, extracellular space 458.

Subsystems (reactions, genes):
- Exchange/demand reaction: 472, 123
- Transport, extracellular: 464, 130
- Drug metabolism: 171, 2
- Glycerophospholipid metabolism: 130, 40
- Fatty acid synthesis: 120, 9
- Nucleotide interconversion: 70, 49
- Cell wall biosynthesis: 61, 35
- Glycolysis/gluconeogenesis: 34, 48
- Folate metabolism: 28, 27
- Xenobiotics metabolism: 26, 21
- Methionine and cysteine metabolism: 23, 28
- Pyruvate metabolism: 23, 38
- Pyrimidine synthesis: 22, 20
- Starch and sucrose metabolism: 19, 12
- Arginine and proline metabolism: 18, 27
- Ubiquinone and other terpenoid-quinone biosynthesis: 18, 3
- Aminosugar metabolism: 18, 27
- Peptide metabolism: 18, 2
- Fructose and mannose metabolism: 17, 28
- Pentose phosphate pathway: 17, 30
- Glycine, serine, alanine, and threonine metabolism: 16, 17
- Flavonoid, isoflavonoid, and polyphenol metabolism: 16, 12
- Pentose and glucuronate interconversions: 15, 20
- Purine catabolism: 14, 16
- NAD metabolism: 14, 16
- Vitamin B2 metabolism: 13, 14
- Histidine metabolism: 13, 5
- Reactions with no subsystem: 13, 18
- Pyrimidine catabolism: 12, 12
- Valine, leucine, and isoleucine metabolism: 12, 6
- Fatty acid oxidation: 11, 11
- Purine synthesis: 11, 10
- Phenylalanine metabolism: 11, 15
- CoA synthesis: 10, 11
- Propanoate metabolism: 10, 18
- Vitamin B12 metabolism: 10, 0
- Thiamine metabolism: 10, 18
- Terpenoid backbone biosynthesis: 9, 7
- Alanine and aspartate metabolism: 8, 8
- Galactose metabolism: 8, 12
- Miscellaneous: 8, 11
- Vitamin B6 metabolism: 7, 6
- Beta-alanine metabolism: 7, 11
- Heme synthesis: 7, 1
- Squalene and cholesterol synthesis: 7, 14
- Tryptophan metabolism: 6, 6
- Inositol phosphate metabolism: 6, 5
- Plant polysaccharide degradation: 5, 4
- Lysine metabolism: 5, 4
- Butanoate metabolism: 5, 10
- Sulfur metabolism: 5, 11
- Glutamate metabolism: 5, 5
- Glutathione metabolism: 5, 6
- Urea cycle: 5, 6
- Glyoxylate and dicarboxylate metabolism: 5, 6
- Nucleotide salvage pathway: 4, 8
- Nucleotide sugar metabolism: 4, 9
- Tetrahydrobiopterin metabolism: 4, 4
- Cholesterol metabolism: 4, 3
- O-glycan degradation: 4, 1
- Vitamin A metabolism: 4, 6
- Tyrosine metabolism: 3, 9
- Bile acid metabolism: 3, 6
- Geraniol degradation: 3, 5
- Fatty acid biosynthesis: 3, 1
- Benzoate degradation: 2, 3
- Zeatin biosynthesis: 2, 2
- Toluene degradation: 2, 2
- N-glycan degradation: 2, 1
- Ascorbate and aldarate metabolism: 2, 4
- Biotin metabolism: 2, 5
- Atrazine degradation: 2, 4
- C5-branched dibasic acid metabolism: 2, 4
- tRNA Charging: 2, 1
- Bile acid synthesis: 2, 4
- Lipopolysaccharide biosynthesis: 2, 3
- Histone phosphorylation: 2, 4
- Limonene and pinene degradation: 2, 2
- Unassigned: 2, 6
- Selenoamino acid metabolism: 2, 4
- ROS detoxification: 2, 2
- Taurine and hypotaurine metabolism: 2, 5
- Others: 2, 5
- Carbon fixation pathways in prokaryotes: 1, 1
- Steroid metabolism: 1, 1
- Sphingolipid metabolism: 1, 2
- Biosynthesis of siderophore group nonribosomal peptides: 1, 3
- Primary amine metabolism: 1, 3
- Citric acid cycle: 1, 2
- Cyanoamino acid metabolism: 1, 3
- Oxidative phosphorylation: 1, 2
- Lipoate metabolism: 1, 2
- CoA catabolism: 1, 1